One subsystem of TBepimetabat3207Balanced (celawson87/reverseEcology), a genome-scale metabolic model of an organism or community that the file does not name: 3 reactions and 1 gene.

reaction | equation | compartment | EC | gene rule | PMID
Geranylgeranyl-diphosphate:geranylgeranyl-diphosphate | 2 Geranylgeranyl diphosphate → PPi + Prephytoene diphosphate | cytoplasm | 2.5.1.32 | kb|g.236056.CDS.1232 | -
prephytoene diphosphate:geranylgeranyl-diphosphate | Prephytoene diphosphate → PPi + Phytoene | cytoplasm | 2.5.1.32 | kb|g.236056.CDS.1232 | -
prephytoene diphosphate:geranylgeranyl-diphosphate | Prephytoene diphosphate → PPi + 15-cis-Phytoene | cytoplasm | 2.5.1.32 | kb|g.236056.CDS.1232 | -

Subsystem: Proteorhodopsin|Carotenoids